Cardiolipin Biosynthesis CL(10:0/10:0/a-13:0/21:0) (SMP0175592, PW177284)

Organism: Homo sapiens
Category: Metabolite Pathway / Metabolic

Reactions among these elements:
1. Dihydroxyacetone phosphate + NADH => Glycerol 3-phosphate + NAD; catalysed by Glycerol-3-phosphate dehydrogenase [NAD(+)], cytoplasmic (GPD1)
2. Decanoyl-CoA + Glycerol 3-phosphate => Coenzyme A + LysoPA(10:0/0:0); catalysed by Glycerol-3-phosphate acyltransferase (GPAM), glycerol-3-phosphate acyltransferase
3. LysoPA(10:0/0:0) + Decanoyl-CoA => Coenzyme A + PA(10:0/10:0); catalysed by 1-Acyl-sn-glycerol-3-phosphate acyltransferase epsilon

Proteins:
Glycerol-3-phosphate dehydrogenase [NAD(+)], cytoplasmic (GPD1, P21695); 1-Acyl-sn-glycerol-3-phosphate acyltransferase epsilon (AGPAT5, Q9NUQ2); Phosphatidate cytidylyltransferase 2 (CDS2, O95674); CDP-diacylglycerol--glycerol-3-phosphate 3-phosphatidyltransferase, mitochondrial (PGS1, Q32NB8); Phosphatidylglycerophosphatase and protein-tyrosine phosphatase 1 (PTPMT1, Q8WUK0); Cardiolipin synthase (CRLS1, Q9UJA2); Glycerol-3-phosphate acyltransferase

Genes in the diagram:
GPAM

Metabolites:
CDP-DG(10:0/10:0); Coenzyme A; Cytidine monophosphate; Cytidine triphosphate; Decanoyl-CoA; Dihydroxyacetone phosphate; Glycerol 3-phosphate; Hydrogen Ion; LysoPA(10:0/0:0); NAD; NADH; PA(10:0/10:0); PG(16:0/16:0); PGP(10:0/10:0); Phosphate; Pyrophosphate; Water

Summary:
Cardiolipin (CL) is an important component of the inner mitochondrial membrane where it constitutes about 20% of the total lipid composition. It is essential for the optimal function of numerous enzymes that are involved in mitochondrial energy metabolism (Wikipedia). Cardiolipin biosynthesis occurs mainly in the mitochondria, but there also exists an alternative synthesis route for CDP-diacylglycerol that takes place in the endoplasmic reticulum. This second route may supplement this pathway. All membrane-localized enzymes are coloured dark green in the image. First, dihydroxyacetone phosphate (or glycerone phosphate) from glycolysis is used by the cytosolic enzyme glycerol-3-phosphate dehydrogenase [NAD(+)] to synthesize sn-glycerol 3-phosphate. Second, the mitochondrial outer membrane enzyme glycerol-3-phosphate acyltransferase esterifies an acyl-group to the sn-1 position of sn-glycerol 3-phosphate to form 1-acyl-sn-glycerol 3-phosphate (lysophosphatidic acid or LPA). Third, the enzyme 1-acyl-sn-glycerol-3-phosphate acyltransferase converts LPA into phosphatidic acid (PA or 1,2-diacyl-sn-glycerol 3-phosphate) by esterifying an acyl-group to the sn-2 position of the glycerol backbone. PA is then transferred to the inner mitochondrial membrane to continue cardiolipin synthesis. Fourth, magnesium-dependent phosphatidate cytidylyltransferase catalyzes the conversion of PA into CDP-diacylglycerol. Fifth, CDP-diacylglycerol--glycerol-3-phosphate 3-phosphatidyltransferase synthesizes phosphatidylglycerophosphate (PGP). Sixth, phosphatidylglycerophosphatase and protein-tyrosine phosphatase dephosphorylates PGP to form phosphatidylglycerol (PG). Last, cardiolipin synthase catalyzes the synthesis of cardiolipin by transferring a phosphatidyl group from a second CDP-diacylglycerol to PG. It requires a divalent metal cation cofactor.

References:
PMID 16678169, PMID 21173190, PMID 22409430, PMID 18238778, PMID 16460752, PMID 24549054, PMID 7772607, PMID 14702039, PMID 17974005